Reactions with no subsystem in Komagataella phaffii GS115 (part 75 of 128)
Subsystem of modelPP_Inulinase (edkerk/pcSecYeastSpecies), a genome-scale metabolic model of Komagataella phaffii GS115. It holds 18092 reactions and 849 genes.

13272. PAS_chr3_0410 Misfolding (PAS_chr3_0410_misfold_c)
   PAS_chr3_0410_folding → PAS_chr3_0410_misfolding  (cytoplasm)

13273. PAS_chr3_0410 Misfolding (PAS_chr3_0410_degradation_misfolding_c)
   PAS_chr3_0410_misfolding → PAS_chr3_0410_subunit  (cytoplasm)

13274. r_PAS_chr3_0410_subunit_degradation
   564 H2O + 564 ATP + PAS_chr3_0410_subunit → 564 H+ + 564 Phosphate + 12 L-Glutamine + 29 L-Glutamate + 564 ADP + 7 L-Methionine + 29 L-Serine + 40 L-Alanine + 23 L-Aspartate + 36 Glycine + 16 L-Asparagine + 16 L-Arginine + 3 L-Tryptophan + 11 L-Phenylalanine + 26 L-Lysine + 15 L-Tyrosine + 16 L-Threonine + 7 L-Cysteine + 41 L-Leucine + 16 L-Histidine + 34 L-Valine + 25 L-Proline + 33 L-Isoleucine  (cytoplasm)

13275. PAS_chr3_0417 folding into c (PAS_chr3_0417_folding_c)
   PAS_chr3_0417_peptide → PAS_chr3_0417_folding  (cytoplasm)

13276. PAS_chr3_0417 Misfolding (PAS_chr3_0417_misfold_c)
   PAS_chr3_0417_folding → PAS_chr3_0417_misfolding  (cytoplasm)

13277. PAS_chr3_0417 Misfolding (PAS_chr3_0417_degradation_misfolding_c)
   PAS_chr3_0417_misfolding → PAS_chr3_0417_subunit  (cytoplasm)

13278. r_PAS_chr3_0417_subunit_degradation
   605 H2O + 605 ATP + PAS_chr3_0417_subunit → 605 H+ + 605 Phosphate + 10 L-Glutamine + 28 L-Glutamate + 605 ADP + 9 L-Methionine + 42 L-Serine + 37 L-Alanine + 29 L-Aspartate + 25 Glycine + 27 L-Asparagine + 18 L-Arginine + 3 L-Tryptophan + 24 L-Phenylalanine + 27 L-Lysine + 18 L-Tyrosine + 32 L-Threonine + 14 L-Cysteine + 47 L-Leucine + 8 L-Histidine + 27 L-Valine + 17 L-Proline + 25 L-Isoleucine  (cytoplasm)

13279. PAS_chr3_0425_Post_translation_PSTA_sec_RAC_complex
   PAS_chr3_0425_peptide → PAS_chr3_0425_translocate_1  (cytoplasm)

13280. PAS_chr3_0425_Post_translation_PSTA_sec_Ssa1_Ydj1_Snl1_complex
   H2O + ATP + PAS_chr3_0425_translocate_1 → H+ + Phosphate + ADP + PAS_chr3_0425_translocate_2  (cytoplasm)

13281. PAS_chr3_0425_Post_translation_PSTA_sec_SEC61SEC63C_complex
   PAS_chr3_0425_translocate_2 → PAS_chr3_0425_translocate_3  (cytoplasm)

13282. PAS_chr3_0425_ERNG_NG_OSTC_complex ER N-glycosylation (PAS_chr3_0425_ERNG_NG_sec_OSTC_complex)
   3 (Glc)3(GlcNAc)2(Man)9(PP-Dol)1 + PAS_chr3_0425 → 3 Dolichyl phosphate + PAS_chr3_0425_G3M9  (endoplasmic reticulum)

13283. PAS_chr3_0425_ERNG_FLI_NG_Cwh41p_complex ER Glycan trimming I (PAS_chr3_0425_ERNG_FLI_NG_sec_Cwh41p_complex)
   3 H2O + PAS_chr3_0425_G3M9 → 3 D-Glucose + PAS_chr3_0425_G2M9  (endoplasmic reticulum)

13284. PAS_chr3_0425_ERNG_FLII_NG_Rot2p_complex ER Glycan trimming II (PAS_chr3_0425_ERNG_FLII_NG_sec_Rot2p_complex)
   3 H2O + PAS_chr3_0425_G2M9 → 3 D-Glucose + PAS_chr3_0425_G1M9  (endoplasmic reticulum)

13285. PAS_chr3_0425_ERNG_FLIII_NG_Rot2p_complex ER Glycan trimming III (PAS_chr3_0425_ERNG_FLIII_NG_sec_Rot2p_complex)
   3 H2O + PAS_chr3_0425_G1M9 → 3 D-Glucose + PAS_chr3_0425_M9  (endoplasmic reticulum)

13286. PAS_chr3_0425_ERNG_FLIV_NG_Mns1p_complex ER demanosylation I (PAS_chr3_0425_ERNG_FLIV_NG_sec_Mns1p_complex)
   3 H2O + PAS_chr3_0425_M9 → 3 D-Mannose + PAS_chr3_0425_M8  (endoplasmic reticulum)

13287. PAS_chr3_0425_M8_COPII_TransM_ERGL1B_sec_Sec12p_Sar1p_Sec23p_Sec24p_Bet1p_Bos1p_complex Pre budding complex forming for soluble proteins (PAS_chr3_0425_COPII_TransM_ERGL1B_sec_Sec12p_Sar1p_Sec23p_Sec24p_Bet1p_Bos1p_complex)
   H2O + GTP + PAS_chr3_0425_M8 → Phosphate + H+ + GDP + PAS_chr3_0425_M8_COP_coated  (endoplasmic reticulum)

13288. PAS_chr3_0425_M8_COPII_TransM_ERGL1B_sec_Sec12p_Sar1p_Shl23p_Lst1p_Bet1p_Bos1p_complex Pre budding complex forming for soluble proteins (PAS_chr3_0425_COPII_TransM_ERGL1B_sec_Sec12p_Sar1p_Shl23p_Lst1p_Bet1p_Bos1p_complex)
   H2O + GTP + PAS_chr3_0425_M8 → Phosphate + H+ + GDP + PAS_chr3_0425_M8_COP_coated  (endoplasmic reticulum)

13289. PAS chr3 0425 M9 ERAD misfold sec Kar2p complex (PAS_chr3_0425_misfold_ERAD_sec_Kar2p_complex)
   9 ATP + 9 H2O + PAS_chr3_0425_M9 → 9 ADP + 9 Phosphate + 9 H+ + PAS_chr3_0425_M9_misf  (endoplasmic reticulum)

13290. PAS chr3 0425 M9 ERAD2B (PAS_chr3_0425_ERAD2B)
   PAS_chr3_0425_M9_misf → PAS_chr3_0425_M9_misf_G1  (endoplasmic reticulum)

13291. PAS_chr3_0425_M9_ER demanosylation_s_ERAD3A_sec_Mns1p_complex (PAS_chr3_0425_ERAD3A_sec_Mns1p_complex)
   3 H2O + PAS_chr3_0425_M9_misf_G1 → 3 D-Mannose + PAS_chr3_0425_M9_misf_G2  (endoplasmic reticulum)

13292. PAS_chr3_0425_M9_ERNG_FL_NG_Htm1p_Pdi1P complex ER demanosylation (PAS_chr3_0425_ERAD4A_sec_Mnl1p_Pdi1p_complex)
   3 H2O + PAS_chr3_0425_M9_misf_G2 → 3 D-Mannose + PAS_chr3_0425_M9_misf_G3  (endoplasmic reticulum)

13293. PAS chr3 0425 M9 GPImisfoldII (PAS_chr3_0425_ERAD5B)
   PAS_chr3_0425_M9_misf_G3 → PAS_chr3_0425_M9_misf_G4  (endoplasmic reticulum)

13294. PAS chr3 0425 M9 sec Ubc6p Ubc7p Hrd1p Hrd3p Der1p complex (PAS_chr3_0425_ERADM_sec_Ubc6p_Ubc7p_Hrd1p_Hrd3p_Der1p_complex)
   PAS_chr3_0425_M9_misf_G4 → PAS_chr3_0425_M9_misf_G5  (endoplasmic reticulum)

13295. PAS chr3 0425 M9 ERADM2 sec Ubc6p Ubc7p Doa10p complex (PAS_chr3_0425_ERADM2_sec_Ubc6p_Ubc7p_Doa10p_complex)
   PAS_chr3_0425_M9_misf_G4 → PAS_chr3_0425_M9_misf_G5  (endoplasmic reticulum)

13296. PAS chr3 0425 M9 cycle accumulation (PAS_chr3_0425_cycle_accumulation)
   PAS_chr3_0425_M9_misf → PAS_chr3_0425_M9_misf2  (endoplasmic reticulum)

13297. PAS chr3 0425 M9 cycle accumulation sec acc kar2p complex (PAS_chr3_0425_cycle_accumulation_sec_acc_Kar2p_complex)
   90 ATP + 90 H2O + PAS_chr3_0425_M9_misf2 → 90 ADP + 90 Phosphate + 90 H+ + PAS_chr3_0425_M9_misfolding_acc  (endoplasmic reticulum)

13298. PAS_chr3_0428_Post_translation_PSTA_sec_RAC_complex
   PAS_chr3_0428_peptide → PAS_chr3_0428_translocate_1  (cytoplasm)

13299. PAS_chr3_0428_Post_translation_PSTA_sec_Ssa1_Ydj1_Snl1_complex
   H2O + ATP + PAS_chr3_0428_translocate_1 → H+ + Phosphate + ADP + PAS_chr3_0428_translocate_2  (cytoplasm)

13300. PAS_chr3_0428_Post_translation_PSTA_sec_SEC61SEC63C_complex
   PAS_chr3_0428_translocate_2 → PAS_chr3_0428_translocate_3  (cytoplasm)

13301. PAS_chr3_0440_Post_translation_PSTA_sec_RAC_complex
   PAS_chr3_0440_peptide → PAS_chr3_0440_translocate_1  (cytoplasm)

13302. PAS_chr3_0440_Post_translation_PSTA_sec_Ssa1_Ydj1_Snl1_complex
   H2O + ATP + PAS_chr3_0440_translocate_1 → H+ + Phosphate + ADP + PAS_chr3_0440_translocate_2  (cytoplasm)

13303. PAS_chr3_0440_Post_translation_PSTA_sec_SEC61SEC63C_complex
   PAS_chr3_0440_translocate_2 → PAS_chr3_0440_translocate_3  (cytoplasm)

13304. PAS_chr3_0440_ERNG_NG_OSTC_complex ER N-glycosylation (PAS_chr3_0440_ERNG_NG_sec_OSTC_complex)
   2 (Glc)3(GlcNAc)2(Man)9(PP-Dol)1 + PAS_chr3_0440 → 2 Dolichyl phosphate + PAS_chr3_0440_G3M9  (endoplasmic reticulum)

13305. PAS_chr3_0440_ERNG_FLI_NG_Cwh41p_complex ER Glycan trimming I (PAS_chr3_0440_ERNG_FLI_NG_sec_Cwh41p_complex)
   2 H2O + PAS_chr3_0440_G3M9 → 2 D-Glucose + PAS_chr3_0440_G2M9  (endoplasmic reticulum)

13306. PAS_chr3_0440_ERNG_FLII_NG_Rot2p_complex ER Glycan trimming II (PAS_chr3_0440_ERNG_FLII_NG_sec_Rot2p_complex)
   2 H2O + PAS_chr3_0440_G2M9 → 2 D-Glucose + PAS_chr3_0440_G1M9  (endoplasmic reticulum)

13307. PAS_chr3_0440_ERNG_FLIII_NG_Rot2p_complex ER Glycan trimming III (PAS_chr3_0440_ERNG_FLIII_NG_sec_Rot2p_complex)
   2 H2O + PAS_chr3_0440_G1M9 → 2 D-Glucose + PAS_chr3_0440_M9  (endoplasmic reticulum)

13308. PAS_chr3_0440_ERNG_FLIV_NG_Mns1p_complex ER demanosylation I (PAS_chr3_0440_ERNG_FLIV_NG_sec_Mns1p_complex)
   2 H2O + PAS_chr3_0440_M9 → 2 D-Mannose + PAS_chr3_0440_M8  (endoplasmic reticulum)

13309. PAS_chr3_0440_M8_COPII_TransM_ERGL1B_sec_Sec12p_Sar1p_Sec23p_Sec24p_Bet1p_Bos1p_complex Pre budding complex forming for soluble proteins (PAS_chr3_0440_COPII_TransM_ERGL1B_sec_Sec12p_Sar1p_Sec23p_Sec24p_Bet1p_Bos1p_complex)
   H2O + GTP + PAS_chr3_0440_M8 → Phosphate + H+ + GDP + PAS_chr3_0440_M8_COP_coated  (endoplasmic reticulum)

13310. PAS_chr3_0440_M8_COPII_TransM_ERGL1B_sec_Sec12p_Sar1p_Shl23p_Lst1p_Bet1p_Bos1p_complex Pre budding complex forming for soluble proteins (PAS_chr3_0440_COPII_TransM_ERGL1B_sec_Sec12p_Sar1p_Shl23p_Lst1p_Bet1p_Bos1p_complex)
   H2O + GTP + PAS_chr3_0440_M8 → Phosphate + H+ + GDP + PAS_chr3_0440_M8_COP_coated  (endoplasmic reticulum)

13311. PAS chr3 0440 M9 ERAD misfold sec Kar2p complex (PAS_chr3_0440_misfold_ERAD_sec_Kar2p_complex)
   14 ATP + 14 H2O + PAS_chr3_0440_M9 → 14 ADP + 14 Phosphate + 14 H+ + PAS_chr3_0440_M9_misf  (endoplasmic reticulum)

13312. PAS chr3 0440 M9 ERAD2B (PAS_chr3_0440_ERAD2B)
   PAS_chr3_0440_M9_misf → PAS_chr3_0440_M9_misf_G1  (endoplasmic reticulum)

13313. PAS_chr3_0440_M9_ER demanosylation_s_ERAD3A_sec_Mns1p_complex (PAS_chr3_0440_ERAD3A_sec_Mns1p_complex)
   2 H2O + PAS_chr3_0440_M9_misf_G1 → 2 D-Mannose + PAS_chr3_0440_M9_misf_G2  (endoplasmic reticulum)

13314. PAS_chr3_0440_M9_ERNG_FL_NG_Htm1p_Pdi1P complex ER demanosylation (PAS_chr3_0440_ERAD4A_sec_Mnl1p_Pdi1p_complex)
   2 H2O + PAS_chr3_0440_M9_misf_G2 → 2 D-Mannose + PAS_chr3_0440_M9_misf_G3  (endoplasmic reticulum)

13315. PAS chr3 0440 M9 GPImisfoldII (PAS_chr3_0440_ERAD5B)
   PAS_chr3_0440_M9_misf_G3 → PAS_chr3_0440_M9_misf_G4  (endoplasmic reticulum)

13316. PAS_chr3_0440_M9_Survaliancecplx formation of misfoled protein_Yos9p_Hrd3p_Hrd1p_Usa1p_Der1p (PAS_chr3_0440_ERADL_sec_Ubc6p_Ubc7p_Yos9p_Hrd1p_Hrd3p_Der1p_Usa1p_complex)
   PAS_chr3_0440_M9_misf_G4 → PAS_chr3_0440_M9_misf_G5  (endoplasmic reticulum)

13317. PAS chr3 0440 M9 cycle accumulation (PAS_chr3_0440_cycle_accumulation)
   PAS_chr3_0440_M9_misf → PAS_chr3_0440_M9_misf2  (endoplasmic reticulum)

13318. PAS chr3 0440 M9 cycle accumulation sec acc kar2p complex (PAS_chr3_0440_cycle_accumulation_sec_acc_Kar2p_complex)
   140 ATP + 140 H2O + PAS_chr3_0440_M9_misf2 → 140 ADP + 140 Phosphate + 140 H+ + PAS_chr3_0440_M9_misfolding_acc  (endoplasmic reticulum)

13319. PAS_chr3_0446 folding into c (PAS_chr3_0446_folding_c)
   PAS_chr3_0446_peptide → PAS_chr3_0446_folding  (cytoplasm)

13320. PAS_chr3_0446 Misfolding (PAS_chr3_0446_misfold_c)
   PAS_chr3_0446_folding → PAS_chr3_0446_misfolding  (cytoplasm)

13321. PAS_chr3_0446 Misfolding (PAS_chr3_0446_degradation_misfolding_c)
   PAS_chr3_0446_misfolding → PAS_chr3_0446_subunit  (cytoplasm)

13322. r_PAS_chr3_0446_subunit_degradation
   460 H2O + 460 ATP + PAS_chr3_0446_subunit → 460 H+ + 460 Phosphate + 11 L-Glutamine + 21 L-Glutamate + 460 ADP + 3 L-Methionine + 24 L-Serine + 31 L-Alanine + 26 L-Aspartate + 14 Glycine + 19 L-Asparagine + 10 L-Arginine + 3 L-Tryptophan + 13 L-Phenylalanine + 33 L-Lysine + 9 L-Tyrosine + 21 L-Threonine + L-Cysteine + 35 L-Leucine + 7 L-Histidine + 36 L-Valine + 18 L-Proline + 20 L-Isoleucine  (cytoplasm)

13323. PAS_chr3_0447 folding into c (PAS_chr3_0447_folding_c)
   PAS_chr3_0447_peptide → PAS_chr3_0447_folding  (cytoplasm)

13324. PAS_chr3_0447 Misfolding (PAS_chr3_0447_misfold_c)
   PAS_chr3_0447_folding → PAS_chr3_0447_misfolding  (cytoplasm)

13325. PAS_chr3_0447 Misfolding (PAS_chr3_0447_degradation_misfolding_c)
   PAS_chr3_0447_misfolding → PAS_chr3_0447_subunit  (cytoplasm)

13326. r_PAS_chr3_0447_subunit_degradation
   460 H2O + 460 ATP + PAS_chr3_0447_subunit → 460 H+ + 460 Phosphate + 10 L-Glutamine + 23 L-Glutamate + 460 ADP + 3 L-Methionine + 26 L-Serine + 29 L-Alanine + 26 L-Aspartate + 12 Glycine + 19 L-Asparagine + 13 L-Arginine + 3 L-Tryptophan + 17 L-Phenylalanine + 31 L-Lysine + 9 L-Tyrosine + 19 L-Threonine + 37 L-Leucine + 6 L-Histidine + 34 L-Valine + 19 L-Proline + 19 L-Isoleucine  (cytoplasm)

13327. PAS_chr3_0448 folding into c (PAS_chr3_0448_folding_c)
   PAS_chr3_0448_peptide → PAS_chr3_0448_folding  (cytoplasm)

13328. PAS_chr3_0448 Misfolding (PAS_chr3_0448_misfold_c)
   PAS_chr3_0448_folding → PAS_chr3_0448_misfolding  (cytoplasm)

13329. PAS_chr3_0448 Misfolding (PAS_chr3_0448_degradation_misfolding_c)
   PAS_chr3_0448_misfolding → PAS_chr3_0448_subunit  (cytoplasm)

13330. r_PAS_chr3_0448_subunit_degradation
   460 H2O + 460 ATP + PAS_chr3_0448_subunit → 460 H+ + 460 Phosphate + 11 L-Glutamine + 20 L-Glutamate + 460 ADP + 4 L-Methionine + 22 L-Serine + 29 L-Alanine + 28 L-Aspartate + 15 Glycine + 19 L-Asparagine + 13 L-Arginine + 3 L-Tryptophan + 16 L-Phenylalanine + 30 L-Lysine + 8 L-Tyrosine + 22 L-Threonine + L-Cysteine + 37 L-Leucine + 6 L-Histidine + 37 L-Valine + 19 L-Proline + 15 L-Isoleucine  (cytoplasm)

13331. PAS_chr3_0449 folding into c (PAS_chr3_0449_folding_c)
   PAS_chr3_0449_peptide → PAS_chr3_0449_folding  (cytoplasm)

13332. PAS_chr3_0449 Misfolding (PAS_chr3_0449_misfold_c)
   PAS_chr3_0449_folding → PAS_chr3_0449_misfolding  (cytoplasm)

13333. PAS_chr3_0449 Misfolding (PAS_chr3_0449_degradation_misfolding_c)
   PAS_chr3_0449_misfolding → PAS_chr3_0449_subunit  (cytoplasm)

13334. r_PAS_chr3_0449_subunit_degradation
   460 H2O + 460 ATP + PAS_chr3_0449_subunit → 460 H+ + 460 Phosphate + 11 L-Glutamine + 22 L-Glutamate + 460 ADP + 2 L-Methionine + 28 L-Serine + 28 L-Alanine + 25 L-Aspartate + 15 Glycine + 20 L-Asparagine + 11 L-Arginine + 3 L-Tryptophan + 16 L-Phenylalanine + 32 L-Lysine + 9 L-Tyrosine + 20 L-Threonine + 34 L-Leucine + 7 L-Histidine + 36 L-Valine + 17 L-Proline + 19 L-Isoleucine  (cytoplasm)

13335. PAS_chr3_0454_Post_translation_PSTA_sec_RAC_complex
   PAS_chr3_0454_peptide → PAS_chr3_0454_translocate_1  (cytoplasm)

13336. PAS_chr3_0454_Post_translation_PSTA_sec_Ssa1_Ydj1_Snl1_complex
   H2O + ATP + PAS_chr3_0454_translocate_1 → H+ + Phosphate + ADP + PAS_chr3_0454_translocate_2  (cytoplasm)

13337. PAS_chr3_0454_Post_translation_PSTA_sec_SEC61SEC63C_complex
   PAS_chr3_0454_translocate_2 → PAS_chr3_0454_translocate_3  (cytoplasm)

13338. PAS_chr3_0454_OG_EROG_Pmt2p_Pmt5p_Pmt1p_Pmt6p_Pmt4p_complex ER O-glycosylation (PAS_chr3_0454_OG_EROG_sec_Pmt2p_Pmt5p_Pmt1p_Pmt6p_Pmt4p_complex)
   Dolichyl phosphate D-mannose + PAS_chr3_0454 → Dolichyl phosphate + PAS_chr3_0454_OG_M1  (endoplasmic reticulum)

13339. PAS_chr3_0454_OG_M1_ERNG_NG_OSTC_complex ER N-glycosylation (PAS_chr3_0454_ERNG_NG_sec_OSTC_complex)
   2 (Glc)3(GlcNAc)2(Man)9(PP-Dol)1 + PAS_chr3_0454_OG_M1 → 2 Dolichyl phosphate + PAS_chr3_0454_OG_M1_G3M9  (endoplasmic reticulum)

13340. PAS_chr3_0454_OG_M1_ERNG_FLI_NG_Cwh41p_complex ER Glycan trimming I (PAS_chr3_0454_ERNG_FLI_NG_sec_Cwh41p_complex)
   2 H2O + PAS_chr3_0454_OG_M1_G3M9 → 2 D-Glucose + PAS_chr3_0454_OG_M1_G2M9  (endoplasmic reticulum)

13341. PAS_chr3_0454_OG_M1_ERNG_FLII_NG_Rot2p_complex ER Glycan trimming II (PAS_chr3_0454_ERNG_FLII_NG_sec_Rot2p_complex)
   2 H2O + PAS_chr3_0454_OG_M1_G2M9 → 2 D-Glucose + PAS_chr3_0454_OG_M1_G1M9  (endoplasmic reticulum)

13342. PAS_chr3_0454_OG_M1_ERNG_FLIII_NG_Rot2p_complex ER Glycan trimming III (PAS_chr3_0454_ERNG_FLIII_NG_sec_Rot2p_complex)
   2 H2O + PAS_chr3_0454_OG_M1_G1M9 → 2 D-Glucose + PAS_chr3_0454_OG_M1_M9  (endoplasmic reticulum)

13343. PAS_chr3_0454_OG_M1_ERNG_FLIV_NG_Mns1p_complex ER demanosylation I (PAS_chr3_0454_ERNG_FLIV_NG_sec_Mns1p_complex)
   2 H2O + PAS_chr3_0454_OG_M1_M9 → 2 D-Mannose + PAS_chr3_0454_OG_M1_M8  (endoplasmic reticulum)

13344. PAS_chr3_0454_OG_M1_M8_COPII_TransM_ERGL1B_sec_Sec12p_Sar1p_Sec23p_Sec24p_Bet1p_Bos1p_complex Pre budding complex forming for soluble proteins (PAS_chr3_0454_COPII_TransM_ERGL1B_sec_Sec12p_Sar1p_Sec23p_Sec24p_Bet1p_Bos1p_complex)
   H2O + GTP + PAS_chr3_0454_OG_M1_M8 → Phosphate + H+ + GDP + PAS_chr3_0454_OG_M1_M8_COP_coated  (endoplasmic reticulum)

13345. PAS_chr3_0454_OG_M1_M8_COPII_TransM_ERGL1B_sec_Sec12p_Sar1p_Shl23p_Lst1p_Bet1p_Bos1p_complex Pre budding complex forming for soluble proteins (PAS_chr3_0454_COPII_TransM_ERGL1B_sec_Sec12p_Sar1p_Shl23p_Lst1p_Bet1p_Bos1p_complex)
   H2O + GTP + PAS_chr3_0454_OG_M1_M8 → Phosphate + H+ + GDP + PAS_chr3_0454_OG_M1_M8_COP_coated  (endoplasmic reticulum)

13346. PAS chr3 0454 OG M1 M9 ERAD misfold sec Kar2p complex (PAS_chr3_0454_misfold_ERAD_sec_Kar2p_complex)
   7 ATP + 7 H2O + PAS_chr3_0454_OG_M1_M9 → 7 ADP + 7 Phosphate + 7 H+ + PAS_chr3_0454_OG_M1_M9_misf  (endoplasmic reticulum)

13347. PAS chr3 0454 OG M1 M9 ERAD2B (PAS_chr3_0454_ERAD2B)
   PAS_chr3_0454_OG_M1_M9_misf → PAS_chr3_0454_OG_M1_M9_misf_G1  (endoplasmic reticulum)

13348. PAS_chr3_0454_OG_M1_M9_ER demanosylation_s_ERAD3A_sec_Mns1p_complex (PAS_chr3_0454_ERAD3A_sec_Mns1p_complex)
   2 H2O + PAS_chr3_0454_OG_M1_M9_misf_G1 → 2 D-Mannose + PAS_chr3_0454_OG_M1_M9_misf_G2  (endoplasmic reticulum)

13349. PAS_chr3_0454_OG_M1_M9_ERNG_FL_NG_Htm1p_Pdi1P complex ER demanosylation (PAS_chr3_0454_ERAD4A_sec_Mnl1p_Pdi1p_complex)
   2 H2O + PAS_chr3_0454_OG_M1_M9_misf_G2 → 2 D-Mannose + PAS_chr3_0454_OG_M1_M9_misf_G3  (endoplasmic reticulum)

13350. PAS chr3 0454 OG M1 M9 GPImisfoldII (PAS_chr3_0454_ERAD5B)
   PAS_chr3_0454_OG_M1_M9_misf_G3 → PAS_chr3_0454_OG_M1_M9_misf_G4  (endoplasmic reticulum)

13351. PAS chr3 0454 OG M1 M9 sec Ubc6p Ubc7p Hrd1p Hrd3p Der1p complex (PAS_chr3_0454_ERADM_sec_Ubc6p_Ubc7p_Hrd1p_Hrd3p_Der1p_complex)
   PAS_chr3_0454_OG_M1_M9_misf_G4 → PAS_chr3_0454_OG_M1_M9_misf_G5  (endoplasmic reticulum)

13352. PAS chr3 0454 OG M1 M9 ERADM2 sec Ubc6p Ubc7p Doa10p complex (PAS_chr3_0454_ERADM2_sec_Ubc6p_Ubc7p_Doa10p_complex)
   PAS_chr3_0454_OG_M1_M9_misf_G4 → PAS_chr3_0454_OG_M1_M9_misf_G5  (endoplasmic reticulum)

13353. PAS chr3 0454 OG M1 M9 cycle accumulation (PAS_chr3_0454_cycle_accumulation)
   PAS_chr3_0454_OG_M1_M9_misf → PAS_chr3_0454_OG_M1_M9_misf2  (endoplasmic reticulum)

13354. PAS chr3 0454 OG M1 M9 cycle accumulation sec acc kar2p complex (PAS_chr3_0454_cycle_accumulation_sec_acc_Kar2p_complex)
   70 ATP + 70 H2O + PAS_chr3_0454_OG_M1_M9_misf2 → 70 ADP + 70 Phosphate + 70 H+ + PAS_chr3_0454_OG_M1_M9_misfolding_acc  (endoplasmic reticulum)

13355. PAS_chr3_0456 folding into c (PAS_chr3_0456_folding_c)
   PAS_chr3_0456_peptide → PAS_chr3_0456_folding  (cytoplasm)

13356. PAS_chr3_0456 Misfolding (PAS_chr3_0456_misfold_c)
   PAS_chr3_0456_folding → PAS_chr3_0456_misfolding  (cytoplasm)

13357. PAS_chr3_0456 Misfolding (PAS_chr3_0456_degradation_misfolding_c)
   PAS_chr3_0456_misfolding → PAS_chr3_0456_subunit  (cytoplasm)

13358. r_PAS_chr3_0456_subunit_degradation
   728 H2O + 728 ATP + PAS_chr3_0456_subunit → 728 H+ + 728 Phosphate + 23 L-Glutamine + 37 L-Glutamate + 728 ADP + 9 L-Methionine + 38 L-Serine + 55 L-Alanine + 27 L-Aspartate + 38 Glycine + 33 L-Asparagine + 13 L-Arginine + 8 L-Tryptophan + 40 L-Phenylalanine + 38 L-Lysine + 13 L-Tyrosine + 39 L-Threonine + 48 L-Leucine + 19 L-Histidine + 38 L-Valine + 19 L-Proline + 26 L-Isoleucine  (cytoplasm)

13359. PAS_chr3_0467_Post_translation_PSTA_sec_RAC_complex
   PAS_chr3_0467_peptide → PAS_chr3_0467_translocate_1  (cytoplasm)

13360. PAS_chr3_0467_Post_translation_PSTA_sec_Ssa1_Ydj1_Snl1_complex
   H2O + ATP + PAS_chr3_0467_translocate_1 → H+ + Phosphate + ADP + PAS_chr3_0467_translocate_2  (cytoplasm)

13361. PAS_chr3_0467_Post_translation_PSTA_sec_SEC61SEC63C_complex
   PAS_chr3_0467_translocate_2 → PAS_chr3_0467_translocate_3  (cytoplasm)

13362. PAS_chr3_0471 folding into c (PAS_chr3_0471_folding_c)
   PAS_chr3_0471_peptide → PAS_chr3_0471_folding  (cytoplasm)

13363. PAS_chr3_0471 Misfolding (PAS_chr3_0471_misfold_c)
   PAS_chr3_0471_folding → PAS_chr3_0471_misfolding  (cytoplasm)

13364. PAS_chr3_0471 Misfolding (PAS_chr3_0471_degradation_misfolding_c)
   PAS_chr3_0471_misfolding → PAS_chr3_0471_subunit  (cytoplasm)

13365. r_PAS_chr3_0471_subunit_degradation
   462 H2O + 462 ATP + PAS_chr3_0471_subunit → 462 H+ + 462 Phosphate + 11 L-Glutamine + 29 L-Glutamate + 462 ADP + 6 L-Methionine + 27 L-Serine + 24 L-Alanine + 20 L-Aspartate + 30 Glycine + 11 L-Asparagine + 19 L-Arginine + 2 L-Tryptophan + 12 L-Phenylalanine + 23 L-Lysine + 4 L-Tyrosine + 11 L-Threonine + 10 L-Cysteine + 33 L-Leucine + 5 L-Histidine + 33 L-Valine + 20 L-Proline + 27 L-Isoleucine  (cytoplasm)

13366. PAS_chr3_0489_Post_translation_PSTA_sec_RAC_complex
   PAS_chr3_0489_peptide → PAS_chr3_0489_translocate_1  (cytoplasm)

13367. PAS_chr3_0489_Post_translation_PSTA_sec_Ssa1_Ydj1_Snl1_complex
   H2O + ATP + PAS_chr3_0489_translocate_1 → H+ + Phosphate + ADP + PAS_chr3_0489_translocate_2  (cytoplasm)

13368. PAS_chr3_0489_Post_translation_PSTA_sec_SEC61SEC63C_complex
   PAS_chr3_0489_translocate_2 → PAS_chr3_0489_translocate_3  (cytoplasm)

13369. PAS_chr3_0506 folding into c (PAS_chr3_0506_folding_c)
   PAS_chr3_0506_peptide → PAS_chr3_0506_folding  (cytoplasm)

13370. PAS_chr3_0506 Misfolding (PAS_chr3_0506_misfold_c)
   PAS_chr3_0506_folding → PAS_chr3_0506_misfolding  (cytoplasm)

13371. PAS_chr3_0506 Misfolding (PAS_chr3_0506_degradation_misfolding_c)
   PAS_chr3_0506_misfolding → PAS_chr3_0506_subunit  (cytoplasm)

13372. r_PAS_chr3_0506_subunit_degradation
   2008 H2O + 2008 ATP + PAS_chr3_0506_subunit → 2008 H+ + 2008 Phosphate + 37 L-Glutamine + 93 L-Glutamate + 2008 ADP + 30 L-Methionine + 119 L-Serine + 107 L-Alanine + 92 L-Aspartate + 114 Glycine + 67 L-Asparagine + 61 L-Arginine + 13 L-Tryptophan + 62 L-Phenylalanine + 111 L-Lysine + 44 L-Tyrosine + 100 L-Threonine + 17 L-Cysteine + 146 L-Leucine + 39 L-Histidine + 123 L-Valine + 61 L-Proline + 110 L-Isoleucine  (cytoplasm)

13373. PAS_chr3_0507_Post_translation_PSTA_sec_RAC_complex
   PAS_chr3_0507_peptide → PAS_chr3_0507_translocate_1  (cytoplasm)

13374. PAS_chr3_0507_Post_translation_PSTA_sec_Ssa1_Ydj1_Snl1_complex
   H2O + ATP + PAS_chr3_0507_translocate_1 → H+ + Phosphate + ADP + PAS_chr3_0507_translocate_2  (cytoplasm)

13375. PAS_chr3_0507_Post_translation_PSTA_sec_SEC61SEC63C_complex
   PAS_chr3_0507_translocate_2 → PAS_chr3_0507_translocate_3  (cytoplasm)

13376. PAS_chr3_0507_ERNG_NG_OSTC_complex ER N-glycosylation (PAS_chr3_0507_ERNG_NG_sec_OSTC_complex)
   (Glc)3(GlcNAc)2(Man)9(PP-Dol)1 + PAS_chr3_0507 → Dolichyl phosphate + PAS_chr3_0507_G3M9  (endoplasmic reticulum)

13377. PAS_chr3_0507_ERNG_FLI_NG_Cwh41p_complex ER Glycan trimming I (PAS_chr3_0507_ERNG_FLI_NG_sec_Cwh41p_complex)
   H2O + PAS_chr3_0507_G3M9 → D-Glucose + PAS_chr3_0507_G2M9  (endoplasmic reticulum)

13378. PAS_chr3_0507_ERNG_FLII_NG_Rot2p_complex ER Glycan trimming II (PAS_chr3_0507_ERNG_FLII_NG_sec_Rot2p_complex)
   H2O + PAS_chr3_0507_G2M9 → D-Glucose + PAS_chr3_0507_G1M9  (endoplasmic reticulum)

13379. PAS_chr3_0507_ERNG_FLIII_NG_Rot2p_complex ER Glycan trimming III (PAS_chr3_0507_ERNG_FLIII_NG_sec_Rot2p_complex)
   H2O + PAS_chr3_0507_G1M9 → D-Glucose + PAS_chr3_0507_M9  (endoplasmic reticulum)

13380. PAS_chr3_0507_ERNG_FLIV_NG_Mns1p_complex ER demanosylation I (PAS_chr3_0507_ERNG_FLIV_NG_sec_Mns1p_complex)
   H2O + PAS_chr3_0507_M9 → D-Mannose + PAS_chr3_0507_M8  (endoplasmic reticulum)

13381. PAS_chr3_0507_M8_s_COPII_normal_ERGL1A_sec_Sec12p_Sar1p_Sec23p_Sec24p_Erv29p_Bet1p_Bos1p_complex Pre budding complex forming for soluble proteins (PAS_chr3_0507_COPII_normal_ERGL1A_sec_Sec12p_Sar1p_Sec23p_Sec24p_Erv29p_Bet1p_Bos1p_complex)
   H2O + GTP + PAS_chr3_0507_M8 → Phosphate + H+ + GDP + PAS_chr3_0507_M8_COP_coated  (endoplasmic reticulum)

13382. PAS_chr3_0507_M8_s_COPII_normal_ERGL1A_sec_Sec12p_Sar1p_Shl23p_Lst1p_Erv29p_Bet1p_Bos1p_complex Pre budding complex forming for soluble proteins (PAS_chr3_0507_COPII_normal_ERGL1A_sec_Sec12p_Sar1p_Shl23p_Lst1p_Erv29p_Bet1p_Bos1p_complex)
   H2O + GTP + PAS_chr3_0507_M8 → Phosphate + H+ + GDP + PAS_chr3_0507_M8_COP_coated  (endoplasmic reticulum)

13383. PAS chr3 0507 M9 ERAD misfold sec Kar2p complex (PAS_chr3_0507_misfold_ERAD_sec_Kar2p_complex)
   13 ATP + 13 H2O + PAS_chr3_0507_M9 → 13 ADP + 13 Phosphate + 13 H+ + PAS_chr3_0507_M9_misf  (endoplasmic reticulum)

13384. PAS chr3 0507 M9 ERAD2B (PAS_chr3_0507_ERAD2B)
   PAS_chr3_0507_M9_misf → PAS_chr3_0507_M9_misf_G1  (endoplasmic reticulum)

13385. PAS_chr3_0507_M9_ER demanosylation_s_ERAD3A_sec_Mns1p_complex (PAS_chr3_0507_ERAD3A_sec_Mns1p_complex)
   H2O + PAS_chr3_0507_M9_misf_G1 → D-Mannose + PAS_chr3_0507_M9_misf_G2  (endoplasmic reticulum)

13386. PAS_chr3_0507_M9_ERNG_FL_NG_Htm1p_Pdi1P complex ER demanosylation (PAS_chr3_0507_ERAD4A_sec_Mnl1p_Pdi1p_complex)
   H2O + PAS_chr3_0507_M9_misf_G2 → D-Mannose + PAS_chr3_0507_M9_misf_G3  (endoplasmic reticulum)

13387. PAS chr3 0507 M9 GPImisfoldII (PAS_chr3_0507_ERAD5B)
   PAS_chr3_0507_M9_misf_G3 → PAS_chr3_0507_M9_misf_G4  (endoplasmic reticulum)

13388. PAS_chr3_0507_M9_Survaliancecplx formation of misfoled protein_Yos9p_Hrd3p_Hrd1p_Usa1p_Der1p (PAS_chr3_0507_ERADL_sec_Ubc6p_Ubc7p_Yos9p_Hrd1p_Hrd3p_Der1p_Usa1p_complex)
   PAS_chr3_0507_M9_misf_G4 → PAS_chr3_0507_M9_misf_G5  (endoplasmic reticulum)

13389. PAS chr3 0507 M9 cycle accumulation (PAS_chr3_0507_cycle_accumulation)
   PAS_chr3_0507_M9_misf → PAS_chr3_0507_M9_misf2  (endoplasmic reticulum)

13390. PAS chr3 0507 M9 cycle accumulation sec acc kar2p complex (PAS_chr3_0507_cycle_accumulation_sec_acc_Kar2p_complex)
   130 ATP + 130 H2O + PAS_chr3_0507_M9_misf2 → 130 ADP + 130 Phosphate + 130 H+ + PAS_chr3_0507_M9_misfolding_acc  (endoplasmic reticulum)

13391. PAS_chr3_0510 folding into c (PAS_chr3_0510_folding_c)
   PAS_chr3_0510_peptide → PAS_chr3_0510_folding  (cytoplasm)

13392. PAS_chr3_0510 Misfolding (PAS_chr3_0510_misfold_c)
   PAS_chr3_0510_folding → PAS_chr3_0510_misfolding  (cytoplasm)

13393. PAS_chr3_0510 Misfolding (PAS_chr3_0510_degradation_misfolding_c)
   PAS_chr3_0510_misfolding → PAS_chr3_0510_subunit  (cytoplasm)

13394. r_PAS_chr3_0510_subunit_degradation
   725 H2O + 725 ATP + PAS_chr3_0510_subunit → 725 H+ + 725 Phosphate + 30 L-Glutamine + 60 L-Glutamate + 725 ADP + 9 L-Methionine + 53 L-Serine + 26 L-Alanine + 40 L-Aspartate + 19 Glycine + 31 L-Asparagine + 34 L-Arginine + L-Tryptophan + 14 L-Phenylalanine + 56 L-Lysine + 20 L-Tyrosine + 31 L-Threonine + 3 L-Cysteine + 51 L-Leucine + 14 L-Histidine + 14 L-Valine + 20 L-Proline + 33 L-Isoleucine  (cytoplasm)

13395. PAS_chr3_0511_Post_translation_PSTA_sec_RAC_complex
   PAS_chr3_0511_peptide → PAS_chr3_0511_translocate_1  (cytoplasm)

13396. PAS_chr3_0511_Post_translation_PSTA_sec_Ssa1_Ydj1_Snl1_complex
   H2O + ATP + PAS_chr3_0511_translocate_1 → H+ + Phosphate + ADP + PAS_chr3_0511_translocate_2  (cytoplasm)

13397. PAS_chr3_0511_Post_translation_PSTA_sec_SEC61SEC63C_complex
   PAS_chr3_0511_translocate_2 → PAS_chr3_0511_translocate_3  (cytoplasm)

13398. PAS_chr3_0511_ERNG_NG_OSTC_complex ER N-glycosylation (PAS_chr3_0511_ERNG_NG_sec_OSTC_complex)
   (Glc)3(GlcNAc)2(Man)9(PP-Dol)1 + PAS_chr3_0511 → Dolichyl phosphate + PAS_chr3_0511_G3M9  (endoplasmic reticulum)

13399. PAS_chr3_0511_ERNG_FLI_NG_Cwh41p_complex ER Glycan trimming I (PAS_chr3_0511_ERNG_FLI_NG_sec_Cwh41p_complex)
   H2O + PAS_chr3_0511_G3M9 → D-Glucose + PAS_chr3_0511_G2M9  (endoplasmic reticulum)

13400. PAS_chr3_0511_ERNG_FLII_NG_Rot2p_complex ER Glycan trimming II (PAS_chr3_0511_ERNG_FLII_NG_sec_Rot2p_complex)
   H2O + PAS_chr3_0511_G2M9 → D-Glucose + PAS_chr3_0511_G1M9  (endoplasmic reticulum)

13401. PAS_chr3_0511_ERNG_FLIII_NG_Rot2p_complex ER Glycan trimming III (PAS_chr3_0511_ERNG_FLIII_NG_sec_Rot2p_complex)
   H2O + PAS_chr3_0511_G1M9 → D-Glucose + PAS_chr3_0511_M9  (endoplasmic reticulum)

13402. PAS_chr3_0511_ERNG_FLIV_NG_Mns1p_complex ER demanosylation I (PAS_chr3_0511_ERNG_FLIV_NG_sec_Mns1p_complex)
   H2O + PAS_chr3_0511_M9 → D-Mannose + PAS_chr3_0511_M8  (endoplasmic reticulum)

13403. PAS_chr3_0511_M8_COPII_TransM_ERGL1B_sec_Sec12p_Sar1p_Sec23p_Sec24p_Bet1p_Bos1p_complex Pre budding complex forming for soluble proteins (PAS_chr3_0511_COPII_TransM_ERGL1B_sec_Sec12p_Sar1p_Sec23p_Sec24p_Bet1p_Bos1p_complex)
   H2O + GTP + PAS_chr3_0511_M8 → Phosphate + H+ + GDP + PAS_chr3_0511_M8_COP_coated  (endoplasmic reticulum)

13404. PAS_chr3_0511_M8_COPII_TransM_ERGL1B_sec_Sec12p_Sar1p_Shl23p_Lst1p_Bet1p_Bos1p_complex Pre budding complex forming for soluble proteins (PAS_chr3_0511_COPII_TransM_ERGL1B_sec_Sec12p_Sar1p_Shl23p_Lst1p_Bet1p_Bos1p_complex)
   H2O + GTP + PAS_chr3_0511_M8 → Phosphate + H+ + GDP + PAS_chr3_0511_M8_COP_coated  (endoplasmic reticulum)

13405. PAS chr3 0511 M9 ERAD misfold sec Kar2p complex (PAS_chr3_0511_misfold_ERAD_sec_Kar2p_complex)
   14 ATP + 14 H2O + PAS_chr3_0511_M9 → 14 ADP + 14 Phosphate + 14 H+ + PAS_chr3_0511_M9_misf  (endoplasmic reticulum)

13406. PAS chr3 0511 M9 ERAD2B (PAS_chr3_0511_ERAD2B)
   PAS_chr3_0511_M9_misf → PAS_chr3_0511_M9_misf_G1  (endoplasmic reticulum)

13407. PAS_chr3_0511_M9_ER demanosylation_s_ERAD3A_sec_Mns1p_complex (PAS_chr3_0511_ERAD3A_sec_Mns1p_complex)
   H2O + PAS_chr3_0511_M9_misf_G1 → D-Mannose + PAS_chr3_0511_M9_misf_G2  (endoplasmic reticulum)

13408. PAS_chr3_0511_M9_ERNG_FL_NG_Htm1p_Pdi1P complex ER demanosylation (PAS_chr3_0511_ERAD4A_sec_Mnl1p_Pdi1p_complex)
   H2O + PAS_chr3_0511_M9_misf_G2 → D-Mannose + PAS_chr3_0511_M9_misf_G3  (endoplasmic reticulum)

13409. PAS chr3 0511 M9 GPImisfoldII (PAS_chr3_0511_ERAD5B)
   PAS_chr3_0511_M9_misf_G3 → PAS_chr3_0511_M9_misf_G4  (endoplasmic reticulum)

13410. PAS_chr3_0511_M9_Survaliancecplx formation of misfoled protein_Yos9p_Hrd3p_Hrd1p_Usa1p_Der1p (PAS_chr3_0511_ERADL_sec_Ubc6p_Ubc7p_Yos9p_Hrd1p_Hrd3p_Der1p_Usa1p_complex)
   PAS_chr3_0511_M9_misf_G4 → PAS_chr3_0511_M9_misf_G5  (endoplasmic reticulum)

13411. PAS chr3 0511 M9 cycle accumulation (PAS_chr3_0511_cycle_accumulation)
   PAS_chr3_0511_M9_misf → PAS_chr3_0511_M9_misf2  (endoplasmic reticulum)

13412. PAS chr3 0511 M9 cycle accumulation sec acc kar2p complex (PAS_chr3_0511_cycle_accumulation_sec_acc_Kar2p_complex)
   140 ATP + 140 H2O + PAS_chr3_0511_M9_misf2 → 140 ADP + 140 Phosphate + 140 H+ + PAS_chr3_0511_M9_misfolding_acc  (endoplasmic reticulum)

13413. PAS_chr3_0512 folding into c (PAS_chr3_0512_folding_c)
   PAS_chr3_0512_peptide → PAS_chr3_0512_folding  (cytoplasm)

13414. PAS_chr3_0512 Misfolding (PAS_chr3_0512_misfold_c)
   PAS_chr3_0512_folding → PAS_chr3_0512_misfolding  (cytoplasm)

13415. PAS_chr3_0512 Misfolding (PAS_chr3_0512_degradation_misfolding_c)
   PAS_chr3_0512_misfolding → PAS_chr3_0512_subunit  (cytoplasm)

13416. r_PAS_chr3_0512_subunit_degradation
   1007 H2O + 1007 ATP + PAS_chr3_0512_subunit → 1007 H+ + 1007 Phosphate + 19 L-Glutamine + 67 L-Glutamate + 1007 ADP + 13 L-Methionine + 85 L-Serine + 32 L-Alanine + 86 L-Aspartate + 40 Glycine + 37 L-Asparagine + 28 L-Arginine + 4 L-Tryptophan + 29 L-Phenylalanine + 52 L-Lysine + 28 L-Tyrosine + 43 L-Threonine + 3 L-Cysteine + 73 L-Leucine + 12 L-Histidine + 40 L-Valine + 44 L-Proline + 41 L-Isoleucine  (cytoplasm)

13417. PAS_chr3_0528 folding into c (PAS_chr3_0528_folding_c)
   PAS_chr3_0528_peptide → PAS_chr3_0528_folding  (cytoplasm)

13418. PAS_chr3_0528 Misfolding (PAS_chr3_0528_misfold_c)
   PAS_chr3_0528_folding → PAS_chr3_0528_misfolding  (cytoplasm)

13419. PAS_chr3_0528 Misfolding (PAS_chr3_0528_degradation_misfolding_c)
   PAS_chr3_0528_misfolding → PAS_chr3_0528_subunit  (cytoplasm)

13420. r_PAS_chr3_0528_subunit_degradation
   577 H2O + 577 ATP + PAS_chr3_0528_subunit → 577 H+ + 577 Phosphate + 13 L-Glutamine + 32 L-Glutamate + 577 ADP + 8 L-Methionine + 31 L-Serine + 40 L-Alanine + 25 L-Aspartate + 29 Glycine + 16 L-Asparagine + 11 L-Arginine + 6 L-Tryptophan + 16 L-Phenylalanine + 34 L-Lysine + 16 L-Tyrosine + 27 L-Threonine + 6 L-Cysteine + 46 L-Leucine + 5 L-Histidine + 34 L-Valine + 22 L-Proline + 28 L-Isoleucine  (cytoplasm)

13421. PAS_chr3_0535_Post_translation_PSTA_sec_RAC_complex
   PAS_chr3_0535_peptide → PAS_chr3_0535_translocate_1  (cytoplasm)

13422. PAS_chr3_0535_Post_translation_PSTA_sec_Ssa1_Ydj1_Snl1_complex
   H2O + ATP + PAS_chr3_0535_translocate_1 → H+ + Phosphate + ADP + PAS_chr3_0535_translocate_2  (cytoplasm)

13423. PAS_chr3_0535_Post_translation_PSTA_sec_SEC61SEC63C_complex
   PAS_chr3_0535_translocate_2 → PAS_chr3_0535_translocate_3  (cytoplasm)

13424. PAS_chr3_0535_ERNG_NG_OSTC_complex ER N-glycosylation (PAS_chr3_0535_ERNG_NG_sec_OSTC_complex)
   (Glc)3(GlcNAc)2(Man)9(PP-Dol)1 + PAS_chr3_0535 → Dolichyl phosphate + PAS_chr3_0535_G3M9  (endoplasmic reticulum)

13425. PAS_chr3_0535_ERNG_FLI_NG_Cwh41p_complex ER Glycan trimming I (PAS_chr3_0535_ERNG_FLI_NG_sec_Cwh41p_complex)
   H2O + PAS_chr3_0535_G3M9 → D-Glucose + PAS_chr3_0535_G2M9  (endoplasmic reticulum)

13426. PAS_chr3_0535_ERNG_FLII_NG_Rot2p_complex ER Glycan trimming II (PAS_chr3_0535_ERNG_FLII_NG_sec_Rot2p_complex)
   H2O + PAS_chr3_0535_G2M9 → D-Glucose + PAS_chr3_0535_G1M9  (endoplasmic reticulum)

13427. PAS_chr3_0535_ERNG_FLIII_NG_Rot2p_complex ER Glycan trimming III (PAS_chr3_0535_ERNG_FLIII_NG_sec_Rot2p_complex)
   H2O + PAS_chr3_0535_G1M9 → D-Glucose + PAS_chr3_0535_M9  (endoplasmic reticulum)

13428. PAS_chr3_0535_ERNG_FLIV_NG_Mns1p_complex ER demanosylation I (PAS_chr3_0535_ERNG_FLIV_NG_sec_Mns1p_complex)
   H2O + PAS_chr3_0535_M9 → D-Mannose + PAS_chr3_0535_M8  (endoplasmic reticulum)

13429. PAS_chr3_0535_M8_COPII_TransM_ERGL1B_sec_Sec12p_Sar1p_Sec23p_Sec24p_Bet1p_Bos1p_complex Pre budding complex forming for soluble proteins (PAS_chr3_0535_COPII_TransM_ERGL1B_sec_Sec12p_Sar1p_Sec23p_Sec24p_Bet1p_Bos1p_complex)
   H2O + GTP + PAS_chr3_0535_M8 → Phosphate + H+ + GDP + PAS_chr3_0535_M8_COP_coated  (endoplasmic reticulum)

13430. PAS_chr3_0535_M8_COPII_TransM_ERGL1B_sec_Sec12p_Sar1p_Shl23p_Lst1p_Bet1p_Bos1p_complex Pre budding complex forming for soluble proteins (PAS_chr3_0535_COPII_TransM_ERGL1B_sec_Sec12p_Sar1p_Shl23p_Lst1p_Bet1p_Bos1p_complex)
   H2O + GTP + PAS_chr3_0535_M8 → Phosphate + H+ + GDP + PAS_chr3_0535_M8_COP_coated  (endoplasmic reticulum)

13431. PAS chr3 0535 M9 ERAD misfold sec Kar2p complex (PAS_chr3_0535_misfold_ERAD_sec_Kar2p_complex)
   10 ATP + 10 H2O + PAS_chr3_0535_M9 → 10 ADP + 10 Phosphate + 10 H+ + PAS_chr3_0535_M9_misf  (endoplasmic reticulum)

13432. PAS chr3 0535 M9 ERAD2B (PAS_chr3_0535_ERAD2B)
   PAS_chr3_0535_M9_misf → PAS_chr3_0535_M9_misf_G1  (endoplasmic reticulum)

13433. PAS_chr3_0535_M9_ER demanosylation_s_ERAD3A_sec_Mns1p_complex (PAS_chr3_0535_ERAD3A_sec_Mns1p_complex)
   H2O + PAS_chr3_0535_M9_misf_G1 → D-Mannose + PAS_chr3_0535_M9_misf_G2  (endoplasmic reticulum)

13434. PAS_chr3_0535_M9_ERNG_FL_NG_Htm1p_Pdi1P complex ER demanosylation (PAS_chr3_0535_ERAD4A_sec_Mnl1p_Pdi1p_complex)
   H2O + PAS_chr3_0535_M9_misf_G2 → D-Mannose + PAS_chr3_0535_M9_misf_G3  (endoplasmic reticulum)

13435. PAS chr3 0535 M9 GPImisfoldII (PAS_chr3_0535_ERAD5B)
   PAS_chr3_0535_M9_misf_G3 → PAS_chr3_0535_M9_misf_G4  (endoplasmic reticulum)

13436. PAS chr3 0535 M9 sec Ubc6p Ubc7p Hrd1p Hrd3p Der1p complex (PAS_chr3_0535_ERADM_sec_Ubc6p_Ubc7p_Hrd1p_Hrd3p_Der1p_complex)
   PAS_chr3_0535_M9_misf_G4 → PAS_chr3_0535_M9_misf_G5  (endoplasmic reticulum)

13437. PAS chr3 0535 M9 ERADM2 sec Ubc6p Ubc7p Doa10p complex (PAS_chr3_0535_ERADM2_sec_Ubc6p_Ubc7p_Doa10p_complex)
   PAS_chr3_0535_M9_misf_G4 → PAS_chr3_0535_M9_misf_G5  (endoplasmic reticulum)

13438. PAS chr3 0535 M9 cycle accumulation (PAS_chr3_0535_cycle_accumulation)
   PAS_chr3_0535_M9_misf → PAS_chr3_0535_M9_misf2  (endoplasmic reticulum)

13439. PAS chr3 0535 M9 cycle accumulation sec acc kar2p complex (PAS_chr3_0535_cycle_accumulation_sec_acc_Kar2p_complex)
   100 ATP + 100 H2O + PAS_chr3_0535_M9_misf2 → 100 ADP + 100 Phosphate + 100 H+ + PAS_chr3_0535_M9_misfolding_acc  (endoplasmic reticulum)

13440. PAS_chr3_0552 signal peptide recognition (PAS_chr3_0552_co_translation_TC_sec_SRPC_complex)
   PAS_chr3_0552_peptide → PAS_chr3_0552_translocate_1  (cytoplasm)

13441. PAS_chr3_0552 signal peptide recognition (PAS_chr3_0552_co_translation_TC_sec_SRC_complex)
   PAS_chr3_0552_translocate_1 → PAS_chr3_0552_translocate_2  (cytoplasm)

13442. Biding of PAS_chr3_0552-SRPC-SRC to the translocator SEC61C SRCPC and SRC dissociation (PAS_chr3_0552_co_translation_TC_sec_SEC61C_complex)
   2 H2O + 2 GTP + PAS_chr3_0552_translocate_2 → H+ + 2 Phosphate + 2 GDP + PAS_chr3_0552_translocate_3  (cytoplasm)

13443. Biding of PAS_chr3_0552-SRPC-SRC to the translocator SEC61C alternative SRCPC and SRC dissociation (PAS_chr3_0552_co_translation_TC_sec_SSH1C_complex)
   2 H2O + 2 GTP + PAS_chr3_0552_translocate_2 → H+ + 2 Phosphate + 2 GDP + PAS_chr3_0552_translocate_3  (cytoplasm)

13444. PAS_chr3_0552_ERNG_NG_OSTC_complex ER N-glycosylation (PAS_chr3_0552_ERNG_NG_sec_OSTC_complex)
   2 (Glc)3(GlcNAc)2(Man)9(PP-Dol)1 + PAS_chr3_0552 → 2 Dolichyl phosphate + PAS_chr3_0552_G3M9  (endoplasmic reticulum)

13445. PAS_chr3_0552_ERNG_FLI_NG_Cwh41p_complex ER Glycan trimming I (PAS_chr3_0552_ERNG_FLI_NG_sec_Cwh41p_complex)
   2 H2O + PAS_chr3_0552_G3M9 → 2 D-Glucose + PAS_chr3_0552_G2M9  (endoplasmic reticulum)

13446. PAS_chr3_0552_ERNG_FLII_NG_Rot2p_complex ER Glycan trimming II (PAS_chr3_0552_ERNG_FLII_NG_sec_Rot2p_complex)
   2 H2O + PAS_chr3_0552_G2M9 → 2 D-Glucose + PAS_chr3_0552_G1M9  (endoplasmic reticulum)

13447. PAS_chr3_0552_ERNG_FLIII_NG_Rot2p_complex ER Glycan trimming III (PAS_chr3_0552_ERNG_FLIII_NG_sec_Rot2p_complex)
   2 H2O + PAS_chr3_0552_G1M9 → 2 D-Glucose + PAS_chr3_0552_M9  (endoplasmic reticulum)

13448. PAS_chr3_0552_ERNG_FLIV_NG_Mns1p_complex ER demanosylation I (PAS_chr3_0552_ERNG_FLIV_NG_sec_Mns1p_complex)
   2 H2O + PAS_chr3_0552_M9 → 2 D-Mannose + PAS_chr3_0552_M8  (endoplasmic reticulum)

13449. PAS_chr3_0552_M8_COPII_TransM_ERGL1B_sec_Sec12p_Sar1p_Sec23p_Sec24p_Bet1p_Bos1p_complex Pre budding complex forming for soluble proteins (PAS_chr3_0552_COPII_TransM_ERGL1B_sec_Sec12p_Sar1p_Sec23p_Sec24p_Bet1p_Bos1p_complex)
   H2O + GTP + PAS_chr3_0552_M8 → Phosphate + H+ + GDP + PAS_chr3_0552_M8_COP_coated  (endoplasmic reticulum)

13450. PAS_chr3_0552_M8_COPII_TransM_ERGL1B_sec_Sec12p_Sar1p_Shl23p_Lst1p_Bet1p_Bos1p_complex Pre budding complex forming for soluble proteins (PAS_chr3_0552_COPII_TransM_ERGL1B_sec_Sec12p_Sar1p_Shl23p_Lst1p_Bet1p_Bos1p_complex)
   H2O + GTP + PAS_chr3_0552_M8 → Phosphate + H+ + GDP + PAS_chr3_0552_M8_COP_coated  (endoplasmic reticulum)

13451. PAS chr3 0552 M9 ERAD misfold sec Kar2p complex (PAS_chr3_0552_misfold_ERAD_sec_Kar2p_complex)
   8 ATP + 8 H2O + PAS_chr3_0552_M9 → 8 ADP + 8 Phosphate + 8 H+ + PAS_chr3_0552_M9_misf  (endoplasmic reticulum)

13452. PAS chr3 0552 M9 ERAD2B (PAS_chr3_0552_ERAD2B)
   PAS_chr3_0552_M9_misf → PAS_chr3_0552_M9_misf_G1  (endoplasmic reticulum)